One subsystem of iML1515_NMN_heterolactic_anaerobic (SystemsBioinformatics/CatProductsAnalysis), a genome-scale metabolic model of Escherichia coli str. K-12 substr. MG1655: 366 reactions and 299 genes (part 1 of 2).
The model file names no subsystems; reactions are grouped by the subsystem or pathway that their identifiers have in BiGG, VMH, KEGG or MetaCyc, so a group may be only a fragment of its pathway.

reaction | equation | compartment | EC | gene rule | PMID
Sucrose transport via PEP:Pyr  (periplasm) | Phosphoenolpyruvate [cytosol] + Sucrose [periplasm] -> Pyruvate [cytosol] + Sucrose 6-phosphate [cytosol] | several | - | crr and ptsH and ptsI and murP | -
Pyruvate reversible transport via proton symport (periplasm) | H+ [periplasm] + Pyruvate [periplasm] <-> H+ [cytosol] + Pyruvate [cytosol] | several | - | - | -
Taurine transport via ABC system (periplasm) | ATP [cytosol] + H2O [cytosol] + Taurine [periplasm] -> ADP [cytosol] + H+ [cytosol] + Phosphate [cytosol] + Taurine [cytosol] | several | 3.6.3.36 | tauA and tauC and tauB | -
Thymidine transport in via proton symport (periplasm) | H+ [periplasm] + Thymidine [periplasm] -> H+ [cytosol] + Thymidine [cytosol] | several | - | nupG or nupC | -
Thymidine transport in via proton symport (periplasm) | H+ [periplasm] + Thymidine [periplasm] <-> H+ [cytosol] + Thymidine [cytosol] | several | - | xapB | -
NMN transport via NMN glycohydrolase (periplasm) | H2O [cytosol] + NMN [periplasm] -> H+ [cytosol] + Nicotinamide [cytosol] + Alpha-D-Ribose 5-phosphate [cytosol] | several | 3.2.2.14 | - | -
2-oxoglutarate reversible transport via symport (periplasm) | 2-Oxoglutarate [periplasm] + H+ [periplasm] <-> 2-Oxoglutarate [cytosol] + H+ [cytosol] | several | - | kgtP | -
D-xylose transport in via proton symport (periplasm) | H+ [periplasm] + D-Xylose [periplasm] -> H+ [cytosol] + D-Xylose [cytosol] | several | - | xylE | -
Thiamine transport via ABC system (periplasm) | ATP [cytosol] + H2O [cytosol] + Thiamin [periplasm] -> ADP [cytosol] + H+ [cytosol] + Phosphate [cytosol] + Thiamin [cytosol] | several | - | thiQ and thiB and thiP | -
Trehalose transport via PEP:Pyr PTS (periplasm) | Phosphoenolpyruvate [cytosol] + Trehalose [periplasm] -> Pyruvate [cytosol] + Alpha,alpha'-Trehalose 6-phosphate [cytosol] | several | 2.7.1.69 | crr and treB and ptsI and ptsH | -
Xanthine reversible transport (periplasm) | Xanthine [periplasm] <-> Xanthine [cytosol] | several | - | - | -
Uridine transport in via proton symport (periplasm) | H+ [periplasm] + Uridine [periplasm] -> H+ [cytosol] + Uridine [cytosol] | several | - | nupG or nupC | -
Uridine transport in via proton symport (periplasm) | H+ [periplasm] + Uridine [periplasm] <-> H+ [cytosol] + Uridine [cytosol] | several | - | xapB | -
Xanthosine transport via proton symport (periplasm) | H+ [periplasm] + Xanthosine [periplasm] <-> H+ [cytosol] + Xanthosine [cytosol] | several | - | xapB | -
D-xylose transport via ABC system (periplasm) | ATP [cytosol] + H2O [cytosol] + D-Xylose [periplasm] -> ADP [cytosol] + H+ [cytosol] + Phosphate [cytosol] + D-Xylose [cytosol] | several | - | xylH and xylF and xylG | -
L-xylulose transport in via proton symport (periplasm) | H+ [periplasm] + L-Xylulose [periplasm] -> H+ [cytosol] + L-Xylulose [cytosol] | several | - | yiaM and yiaN and yiaO | -
Cob(1)alamin transport via ABC system (periplasm) | ATP [cytosol] + Cob(I)alamin [periplasm] + H2O [cytosol] -> ADP [cytosol] + Cob(I)alamin [cytosol] + H+ [cytosol] + Phosphate [cytosol] | several | 3.6.3.33 | btuD and btuF and btuC | -
Acetoacetate transport via proton symport  (periplasm) | Acetoacetate [periplasm] + H+ [periplasm] <-> Acetoacetate [cytosol] + H+ [cytosol] | several | - | atoE | -
N-Acetyl-D-glucosamine transport via PEP:Pyr PTS  (periplasm) | N-Acetyl-D-glucosamine [periplasm] + Phosphoenolpyruvate [cytosol] -> N-Acetyl-D-glucosamine 6-phosphate [cytosol] + Pyruvate [cytosol] | several | - | (ptsI and crr and ptsH and ptsG) or (ptsH and ptsI and nagE) | -
N-acetyl-D-mannosamine transport via PTS  (periplasm) | N-Acetyl-D-mannosamine [periplasm] + Phosphoenolpyruvate [cytosol] -> N-Acetyl-D-mannosamine 6-phosphate [cytosol] + Pyruvate [cytosol] | several | - | ptsH and manY and ptsI and manX and manZ | -
N-acetylneuraminate proton symport (periplasm) | N-Acetylneuraminate [periplasm] + H+ [periplasm] -> N-Acetylneuraminate [cytosol] + H+ [cytosol] | several | - | nanT | -
M-diaminopimelic acid ABC transport (periplasm) | Meso-2,6-Diaminoheptanedioate [periplasm] + ATP [cytosol] + H2O [cytosol] -> Meso-2,6-Diaminoheptanedioate [cytosol] + ADP [cytosol] + H+ [cytosol] + Phosphate [cytosol] | several | - | - | -
Na+/Acetate symport (periplasm) | Acetate [periplasm] + Sodium [periplasm] -> Acetate [cytosol] + Sodium [cytosol] | several | - | actP | -
Acetate reversible transport via proton symport (periplasm) | Acetate [periplasm] + H+ [periplasm] <-> Acetate [cytosol] + H+ [cytosol] | several | - | satP | -
Adenine transport via proton symport (reversible) (periplasm) | Adenine [periplasm] + H+ [periplasm] <-> Adenine [cytosol] + H+ [cytosol] | several | - | xanP or adeP or adeQ | -
CO2 transporter via diffusion (periplasm) | CO2 [periplasm] <-> CO2 [cytosol] | several | - | none (spontaneous) | -
Dihydroxyacetone transport via facilitated diffusion (periplasm) | Dihydroxyacetone [periplasm] <-> Dihydroxyacetone [cytosol] | several | - | - | -
Adenosine transport in via proton symport (periplasm) | Adenosine [periplasm] + H+ [periplasm] -> Adenosine [cytosol] + H+ [cytosol] | several | - | nupG or nupC | -
Adenosine transport in via proton symport (periplasm) | Adenosine [periplasm] + H+ [periplasm] <-> Adenosine [cytosol] + H+ [cytosol] | several | - | xapB | -
D-allose transport via ABC system (periplasm) | D-Allose [periplasm] + ATP [cytosol] + H2O [cytosol] -> ADP [cytosol] + D-Allose [cytosol] + H+ [cytosol] + Phosphate [cytosol] | several | - | alsA and alsB and alsC | -
Allantoin transport in via proton symport (periplasm) | Allantoin [periplasm] + H+ [periplasm] <-> Allantoin [cytosol] + H+ [cytosol] | several | - | allW | -
L-ascorbate transport via PEP:Pyr PTS (periplasm) | L-Ascorbate [periplasm] + Phosphoenolpyruvate [cytosol] -> L-ascorbate-6-phosphate [cytosol] + Pyruvate [cytosol] | several | - | ulaC and ulaA and ptsH and ptsI and ulaB | -
L-asparagine reversible transport via proton symport (periplasm) | L-Asparagine [periplasm] + H+ [periplasm] <-> L-Asparagine [cytosol] + H+ [cytosol] | several | - | ansP | -
L-aspartate transport via ABC system (periplasm) | L-Aspartate [periplasm] + ATP [cytosol] + H2O [cytosol] -> ADP [cytosol] + L-Aspartate [cytosol] + H+ [cytosol] + Phosphate [cytosol] | several | 3.6.3.21 | gltJ and gltL and gltI and gltK | -
Succinate:aspartate antiporter (periplasm) | L-Aspartate [periplasm] + Succinate [cytosol] <-> L-Aspartate [cytosol] + Succinate [periplasm] | several | - | dcuA or dcuB or dcuC | -
L-aspartate uptake via facillitated diffusion | L-Aspartate [periplasm] <-> L-Aspartate [cytosol] | several | - | dauA | -
Succinate transport via proton symport (2 H) (periplasm) | 2 H+ [periplasm] + Succinate [periplasm] -> 2 H+ [cytosol] + Succinate [cytosol] | several | - | dctA or satP | -
Succinate:fumarate antiporter (periplasm) | Fumarate [periplasm] + Succinate [cytosol] <-> Fumarate [cytosol] + Succinate [periplasm] | several | - | dcuB or dcuC or dcuA | -
Fumarate transport via diffusion in (periplasm) | Fumarate [periplasm] <-> Fumarate [cytosol] | several | - | dauA | -
Tartrate/succinate antiporter (periplasm) | Succinate [cytosol] + L-tartrate [periplasm] <-> Succinate [periplasm] + L-tartrate [cytosol] | several | - | ttdT | -
Succintate transport via proton symport (3 H) (periplasm) | 3 H+ [periplasm] + Succinate [periplasm] -> 3 H+ [cytosol] + Succinate [cytosol] | several | - | dcuB or dcuA | -
Citrate transport via succinate antiport (periplasm) | Citrate [periplasm] + Succinate [cytosol] -> Citrate [cytosol] + Succinate [periplasm] | several | - | citT | -
Citrate transport out via proton antiport (periplasm) | Citrate [cytosol] + H+ [periplasm] -> Citrate [periplasm] + H+ [cytosol] | several | - | - | -
Succinate:malate antiporter (periplasm) | L-Malate [periplasm] + Succinate [cytosol] <-> L-Malate [cytosol] + Succinate [periplasm] | several | - | dcuA or dcuB or dcuC | -
L-malate transport out via proton antiport (periplasm) | H+ [periplasm] + L-Malate [cytosol] -> H+ [cytosol] + L-Malate [periplasm] | several | - | - | -
Malate transport via proton symport (2 H) (periplasm) | 2 H+ [periplasm] + L-Malate [periplasm] -> 2 H+ [cytosol] + L-Malate [cytosol] | several | - | dctA | -
Malate transport via proton symport (3 H) (periplasm) | 3 H+ [periplasm] + L-Malate [periplasm] -> 3 H+ [cytosol] + L-Malate [cytosol] | several | - | dcuB or dcuA | -
Succinate:D-tartrate antiporter (periplasm) | Succinate [cytosol] + D-tartrate [periplasm] <-> Succinate [periplasm] + D-tartrate [cytosol] | several | - | dcuB | -
Succinate transport via diffusion in (periplasm) | Succinate [periplasm] <-> Succinate [cytosol] | several | - | dauA | -
L-aspartate transport in via proton symport (periplasm) | L-Aspartate [periplasm] + H+ [periplasm] -> L-Aspartate [cytosol] + H+ [cytosol] | several | - | gltP | -
Guanine transport via diffusion (periplasm) | Guanine [periplasm] <-> Guanine [cytosol] | several | - | ghxQ or ghxP | -
Aspartate transport via proton symport (2 H) (periplasm) | L-Aspartate [periplasm] + 2 H+ [periplasm] -> L-Aspartate [cytosol] + 2 H+ [cytosol] | several | - | dctA | -
Hypoxanthine transport (periplasm) | Hypoxanthine [periplasm] <-> Hypoxanthine [cytosol] | several | - | ghxP or ghxQ | -
Nicotinic acid uptake (periplasm) | Nicotinate [periplasm] -> Nicotinate [cytosol] | several | - | - | -
L-asparate transport via proton symport (3 H) (periplasm) | L-Aspartate [periplasm] + 3 H+ [periplasm] -> L-Aspartate [cytosol] + 3 H+ [cytosol] | several | - | dcuA or dcuB | -
Carnitine/butyrobetaine antiporter (periplasm) | L-Carnitine [periplasm] + Gamma-butyrobetaine [cytosol] -> L-Carnitine [cytosol] + Gamma-butyrobetaine [periplasm] | several | - | caiT | -
L-carnitine outward transport (H+ antiport) | L-Carnitine [periplasm] + H+ [periplasm] <-> L-Carnitine [cytosol] + H+ [cytosol] | several | - | proP | -
Deoxyguanosine transport in via proton symport (periplasm) | Deoxyguanosine [periplasm] + H+ [periplasm] -> Deoxyguanosine [cytosol] + H+ [cytosol] | several | - | nupG | -
Deoxyinosine transport in via proton symport (periplasm) | Deoxyinosine [periplasm] + H+ [periplasm] -> Deoxyinosine [cytosol] + H+ [cytosol] | several | - | nupG | -
Deoxyuridine transport in via proton symport (periplasm) | Deoxyuridine [periplasm] + H+ [periplasm] -> Deoxyuridine [cytosol] + H+ [cytosol] | several | - | nupC or nupG | -
D-fructose transport via PEP:Pyr PTS (periplasm) | D-Fructose [periplasm] + Phosphoenolpyruvate [cytosol] -> D-Fructose 1-phosphate [cytosol] + Pyruvate [cytosol] | several | - | ptsH and fruA and fruB and ptsI | -
L-fucose transport via proton symport (periplasm) | L-Fucose [periplasm] + H+ [periplasm] <-> L-Fucose [cytosol] + H+ [cytosol] | several | - | fucP | -
D-galactarte transport via proton symport, reversible (periplasm) | D-Galactarate [periplasm] + H+ [periplasm] <-> D-Galactarate [cytosol] + H+ [cytosol] | several | - | gudP or garP | -
D-galactose transport in via proton symport (periplasm) | D-Galactose [periplasm] + H+ [periplasm] -> D-Galactose [cytosol] + H+ [cytosol] | several | - | galP | -
Fumarate transport via proton symport (2 H) (periplasm) | Fumarate [periplasm] + 2 H+ [periplasm] -> Fumarate [cytosol] + 2 H+ [cytosol] | several | - | dctA | -
Fumarate transport via proton symport (3 H) (periplasm) | Fumarate [periplasm] + 3 H+ [periplasm] -> Fumarate [cytosol] + 3 H+ [cytosol] | several | - | dcuA or dcuB or dcuC | -
Cytosine transport in via proton symport (periplasm) | Cytosine [periplasm] + H+ [periplasm] -> Cytosine [cytosol] + H+ [cytosol] | several | - | codB | -
Cyanate transport via proton symport (periplasm) | Cyanate [periplasm] + H+ [periplasm] -> Cyanate [cytosol] + H+ [cytosol] | several | - | cynX | -
D-sorbitol transport via PEP:Pyr PTS (periplasm) | Phosphoenolpyruvate [cytosol] + D-Sorbitol [periplasm] -> Pyruvate [cytosol] + D-Sorbitol 6-phosphate [cytosol] | several | - | ptsI and srlB and srlE and srlA and ptsH | -
Cytidine transport in via proton symport (periplasm) | Cytidine [periplasm] + H+ [periplasm] -> Cytidine [cytosol] + H+ [cytosol] | several | - | nupC or nupG | -
Cytidine transport in via proton symport (periplasm) | Cytidine [periplasm] + H+ [periplasm] <-> Cytidine [cytosol] + H+ [cytosol] | several | - | xapB | -
Deoxyadenosine transport in via proton symport (periplasm) | Deoxyadenosine [periplasm] + H+ [periplasm] -> Deoxyadenosine [cytosol] + H+ [cytosol] | several | - | nupC or nupG | -
Deoxycytidine transport in via proton symport (periplasm) | Deoxycytidine [periplasm] + H+ [periplasm] -> Deoxycytidine [cytosol] + H+ [cytosol] | several | - | nupC or nupG | -
Acetaldehyde reversible transport (periplasm) | Acetaldehyde [periplasm] <-> Acetaldehyde [cytosol] | several | - | none (spontaneous) | -
2-dehydro-3-deoxy-D-gluconate transport via proton symport, reversible (periplasm) | 2-Dehydro-3-deoxy-D-gluconate [periplasm] + H+ [periplasm] <-> 2-Dehydro-3-deoxy-D-gluconate [cytosol] + H+ [cytosol] | several | - | kdgT | -
Butanesulfonate transport via ABC system (periplasm) | ATP [cytosol] + Butanesulfonate [periplasm] + H2O [cytosol] -> ADP [cytosol] + Butanesulfonate [cytosol] + H+ [cytosol] + Phosphate [cytosol] | several | - | (ssuC and ssuB and ssuA) or (tauB and tauA and tauC) | -
Ethanesulfonate transport via ABC system (periplasm) | ATP [cytosol] + Ethanesulfonate [periplasm] + H2O [cytosol] -> ADP [cytosol] + Ethanesulfonate [cytosol] + H+ [cytosol] + Phosphate [cytosol] | several | - | ssuC and ssuB and ssuA | -
Butyrate transport via proton symport, reversible (periplasm) | Butyrate (n-C4:0) [periplasm] + H+ [periplasm] <-> Butyrate (n-C4:0) [cytosol] + H+ [cytosol] | several | - | atoE | -
Enterochelin transport (secretion) | Enterochelin [cytosol] + H+ [periplasm] -> Enterochelin [periplasm] + H+ [cytosol] | several | - | entS | -
Putrescine transport in via proton symport | H+ [periplasm] + Putrescine [periplasm] -> H+ [cytosol] + Putrescine [cytosol] | several | - | potE or puuP or plaP | -
Putrescine/ornithine antiporter (periplasm) | Ornithine [cytosol] + Putrescine [periplasm] <-> Ornithine [periplasm] + Putrescine [cytosol] | several | - | potE | -
Ornithine transport via ABC system (periplasm) | ATP [cytosol] + H2O [cytosol] + Ornithine [periplasm] -> ADP [cytosol] + H+ [cytosol] + Ornithine [cytosol] + Phosphate [cytosol] | several | 3.6.3.21 | hisM and hisQ and hisP and argT | -
Arginine/ornithine antiporter (periplasm) | L-Arginine [periplasm] + Ornithine [cytosol] <-> L-Arginine [cytosol] + Ornithine [periplasm] | several | - | ydgI | -
Arginine/agmatine antiport (periplasm) | Agmatine [cytosol] + L-Arginine [periplasm] <-> Agmatine [periplasm] + L-Arginine [cytosol] | several | - | adiC | -
L-arginine transport out via proton antiport (cytoplasm to periplasm) | L-Arginine [cytosol] + H+ [periplasm] -> L-Arginine [periplasm] + H+ [cytosol] | several | - | argO | -
L-arginine transport via ABC system (periplasm) | L-Arginine [periplasm] + ATP [cytosol] + H2O [cytosol] -> ADP [cytosol] + L-Arginine [cytosol] + H+ [cytosol] + Phosphate [cytosol] | several | 3.6.3.21 | (hisQ and hisP and argT and hisM) or (artP and artJ and artI and artQ and artM) | -
Sulfoacetate transport via ABC system (periplasm) | ATP [cytosol] + H2O [cytosol] + Sulfoacetate [periplasm] -> ADP [cytosol] + H+ [cytosol] + Phosphate [cytosol] + Sulfoacetate [cytosol] | several | - | ssuC and ssuB and ssuA | -
Protoheme transport via ABC system (periplasm) | ATP [cytosol] + H2O [cytosol] + Protoheme [cytosol] -> ADP [cytosol] + H+ [cytosol] + Protoheme [periplasm] + Phosphate [cytosol] | several | 3.6.3.41 | ccmD and ccmC and ccmE and ccmB and ccmA | -
L-methionine S-oxide transport via ABC system (periplasm) | ATP [cytosol] + H2O [cytosol] + L-Methionine Sulfoxide [periplasm] -> ADP [cytosol] + H+ [cytosol] + L-Methionine Sulfoxide [cytosol] + Phosphate [cytosol] | several | - | - | -
Cronobetaine outward transport (H+ antiport) | Crotonobetaine [periplasm] + H+ [periplasm] <-> Crotonobetaine [cytosol] + H+ [cytosol] | several | - | proP | -
Phenylacetaldehyde reversible transport via proton symport (periplasm) | H+ [periplasm] + Phenylacetaldehyde [periplasm] <-> H+ [cytosol] + Phenylacetaldehyde [cytosol] | several | - | - | -
Lipoate transport via proton symport (periplasm) | H+ [periplasm] + Lipoate [periplasm] -> H+ [cytosol] + Lipoate [cytosol] | several | - | - | -
Isethionate transport via ABC system (periplasm) | ATP [cytosol] + H2O [cytosol] + Isethionic acid [periplasm] -> ADP [cytosol] + H+ [cytosol] + Isethionic acid [cytosol] + Phosphate [cytosol] | several | - | (tauA and tauB and tauC) or (ssuB and ssuC and ssuA) | -
Na+/myo-inositol symporter (periplasm) | Myo-Inositol [periplasm] + Sodium [periplasm] -> Myo-Inositol [cytosol] + Sodium [cytosol] | several | - | yidK | -
L-methionine R-oxide transport via ABC system (periplasm) | ATP [cytosol] + H2O [cytosol] + L-methionine-R-sulfoxide [periplasm] -> ADP [cytosol] + H+ [cytosol] + L-methionine-R-sulfoxide [cytosol] + Phosphate [cytosol] | several | - | - | -
Methanesulfonate transport via ABC system (periplasm) | ATP [cytosol] + H2O [cytosol] + Methanesulfonate [periplasm] -> ADP [cytosol] + H+ [cytosol] + Methanesulfonate [cytosol] + Phosphate [cytosol] | several | - | ssuB and ssuA and ssuC | -
Formaldehyde transport via diffusion (periplasm) | Formaldehyde [periplasm] <-> Formaldehyde [cytosol] | several | - | none (spontaneous) | -
Shikimate transport in via proton symport (periplasm) | H+ [periplasm] + Shikimate [periplasm] -> H+ [cytosol] + Shikimate [cytosol] | several | - | shiA | -
L-lactate reversible transport via proton symport (periplasm) | H+ [periplasm] + L-Lactate [periplasm] <-> H+ [cytosol] + L-Lactate [cytosol] | several | - | lldP or glcA | -
Maltose transport via ABC system (periplasm) | ATP [cytosol] + H2O [cytosol] + Maltose [periplasm] -> ADP [cytosol] + H+ [cytosol] + Maltose [cytosol] + Phosphate [cytosol] | several | 3.6.3.19 | malF and malK and malG and malE | -
Maltohexaose transport via ABC system (periplasm) | ATP [cytosol] + H2O [cytosol] + Maltohexaose [periplasm] -> ADP [cytosol] + H+ [cytosol] + Maltohexaose [cytosol] + Phosphate [cytosol] | several | - | malE and malG and malF and malK | -
Maltopentaose transport via ABC system (periplasm) | ATP [cytosol] + H2O [cytosol] + Maltopentaose [periplasm] -> ADP [cytosol] + H+ [cytosol] + Maltopentaose [cytosol] + Phosphate [cytosol] | several | - | malK and malG and malF and malE | -
Maltotriose transport via ABC system (periplasm) | ATP [cytosol] + H2O [cytosol] + Maltotriose [periplasm] -> ADP [cytosol] + H+ [cytosol] + Maltotriose [cytosol] + Phosphate [cytosol] | several | 3.6.3 | malE and malK and malF and malG | -
Maltotetraose transport via ABC system (periplasm) | ATP [cytosol] + H2O [cytosol] + Maltotetraose [periplasm] -> ADP [cytosol] + H+ [cytosol] + Maltotetraose [cytosol] + Phosphate [cytosol] | several | 3.6.3 | malF and malG and malE and malK | -
Mannose-6-phosphate transport via phosphate antiport (periplasm) | D-Mannose 6-phosphate [periplasm] + 2 Phosphate [cytosol] -> D-Mannose 6-phosphate [cytosol] + 2 Phosphate [periplasm] | several | - | uhpT | -
Coprogen transport via ABC system (periplasm) | ATP [cytosol] + Coprogen [periplasm] + H2O [cytosol] -> ADP [cytosol] + Coprogen [cytosol] + H+ [cytosol] + Phosphate [cytosol] | several | - | fhuC and fhuB and fhuD | -
2-O-alpha-mannosyl-D-glycerate transport via PEP:Pyr PTS (periplasm) | 2(alpha-D-Mannosyl)-D-glycerate [periplasm] + Phosphoenolpyruvate [cytosol] -> 2(alpha-D-Mannosyl-6-phosphate)-D-glycerate [cytosol] + Pyruvate [cytosol] | several | - | ptsH and mngA and ptsI | -
Cobinamide transport via ABC system (uptake, periplasm) | ATP [cytosol] + Cobinamide [periplasm] + H2O [cytosol] -> ADP [cytosol] + Cobinamide [cytosol] + H+ [cytosol] + Phosphate [cytosol] | several | 3.6.3.33 | btuC and btuF and btuD | -
L-rhamnose transport via proton symport (periplasm) | H+ [periplasm] + L-Rhamnose [periplasm] -> H+ [cytosol] + L-Rhamnose [cytosol] | several | - | rhaT | -
Mannitol transport via PEP:Pyr PTS (periplasm) | D-Mannitol [periplasm] + Phosphoenolpyruvate [cytosol] -> D-Mannitol 1-phosphate [cytosol] + Pyruvate [cytosol] | several | - | (ptsH and mtlA and ptsI) or (ptsH and cmtB and cmtA and ptsI) or (ptsH and srlB and srlA and srlE and ptsI) | -
NMN permease (periplasm) | NMN [periplasm] -> NMN [cytosol] | several | - | pnuC | -
Pantothenate sodium symporter (periplasm) | Sodium [periplasm] + (R)-Pantothenate [periplasm] -> Sodium [cytosol] + (R)-Pantothenate [cytosol] | several | - | panF | -
D-methionine transport via ABC system (periplasm) | ATP [cytosol] + H2O [cytosol] + D-Methionine [periplasm] -> ADP [cytosol] + H+ [cytosol] + D-Methionine [cytosol] + Phosphate [cytosol] | several | - | metI and metN and metQ | -
L-idonate transport via proton symport, reversible (periplasm) | H+ [periplasm] + L-Idonate [periplasm] <-> H+ [cytosol] + L-Idonate [cytosol] | several | 3.6.3 | idnT | -
L-proline transport via ABC system (periplasm) | ATP [cytosol] + H2O [cytosol] + L-Proline [periplasm] -> ADP [cytosol] + H+ [cytosol] + Phosphate [cytosol] + L-Proline [cytosol] | several | - | proV and proW and proX | -
L-proline reversible transport via proton symport (periplasm) | H+ [periplasm] + L-Proline [periplasm] <-> H+ [cytosol] + L-Proline [cytosol] | several | - | proP or proY | -
Na+/Proline-L symporter (periplasm) | Sodium [periplasm] + L-Proline [periplasm] -> Sodium [cytosol] + L-Proline [cytosol] | several | - | putP | -
Putrescine transport via ABC system (periplasm) | ATP [cytosol] + H2O [cytosol] + Putrescine [periplasm] -> ADP [cytosol] + H+ [cytosol] + Phosphate [cytosol] + Putrescine [cytosol] | several | 3.6.3.31 | (potF and potG and potI and potH) or (ydcS and ydcU and ydcT and ydcV) or (potB and potA and potC and potD) | -
L-Lyxose transport via proton symport (periplasm) | H+ [periplasm] + L-Lyxose [periplasm] -> H+ [cytosol] + L-Lyxose [cytosol] | several | - | rhaT | -
Adenosylcobalamin transport via ABC system (periplasm) | Adenosylcobalamin [periplasm] + ATP [cytosol] + H2O [cytosol] -> Adenosylcobalamin [cytosol] + ADP [cytosol] + H+ [cytosol] + Phosphate [cytosol] | several | - | btuD and btuF and btuC | -
L-carnitine transport via ABC system (periplasm) | ATP [cytosol] + L-Carnitine [periplasm] + H2O [cytosol] -> ADP [cytosol] + L-Carnitine [cytosol] + H+ [cytosol] + Phosphate [cytosol] | several | - | proX and proV and proW | -
Crotonobetaine transport via ABC system (periplasm) | ATP [cytosol] + Crotonobetaine [periplasm] + H2O [cytosol] -> ADP [cytosol] + Crotonobetaine [cytosol] + H+ [cytosol] + Phosphate [cytosol] | several | - | proW and proV and proX | -
D-fructuronate transport via proton symport, reversible (periplasm) | D-Fructuronate [periplasm] + H+ [periplasm] <-> D-Fructuronate [cytosol] + H+ [cytosol] | several | - | gntP | -
D-ribose transport via ABC system (periplasm) | ATP [cytosol] + H2O [cytosol] + D-Ribose [periplasm] -> ADP [cytosol] + H+ [cytosol] + Phosphate [cytosol] + D-Ribose [cytosol] | several | 3.6.3.17 | (ytfT and ytfQ and ytfR and yjfF) or (rbsC and rbsB and rbsA and rbsD) or (alsB and alsC and alsA) | -
D-glycerate transport via proton symport, reversible (periplasm) | (R)-Glycerate [periplasm] + H+ [periplasm] <-> (R)-Glycerate [cytosol] + H+ [cytosol] | several | - | garP or gudP | -
Glycerol-3-phosphate : phosphate antiporter (periplasm) | Glycerol 3-phosphate [periplasm] + Phosphate [cytosol] -> Glycerol 3-phosphate [cytosol] + Phosphate [periplasm] | several | - | glpT | -
S-methylmethionine permease (periplasm) | H+ [periplasm] + S-Methyl-L-methionine [periplasm] -> H+ [cytosol] + S-Methyl-L-methionine [cytosol] | several | - | mmuP | -
Glycolate transport via sodium symport (periplasm) | Glycolate [periplasm] + Sodium [periplasm] -> Glycolate [cytosol] + Sodium [cytosol] | several | - | actP | -
Glycolate transport via proton symport, reversible (periplasm) | Glycolate [periplasm] + H+ [periplasm] <-> Glycolate [cytosol] + H+ [cytosol] | several | - | lldP or glcA | -
Glycerol transport via channel (periplasm) | Glycerol [cytosol] <-> Glycerol [periplasm] | several | - | glpF (can also be spontaneous) | -
H2O transport via diffusion (periplasm) | H2O [periplasm] <-> H2O [cytosol] | several | - | aqpZ (can also be spontaneous) | -
L-glutamine transport via ABC system (periplasm) | ATP [cytosol] + L-Glutamine [periplasm] + H2O [cytosol] -> ADP [cytosol] + L-Glutamine [cytosol] + H+ [cytosol] + Phosphate [cytosol] | several | 3.6.3.21 | glnH and glnQ and glnP | -
L-glutamate transport via ABC system (periplasm) | ATP [cytosol] + L-Glutamate [periplasm] + H2O [cytosol] -> ADP [cytosol] + L-Glutamate [cytosol] + H+ [cytosol] + Phosphate [cytosol] | several | 3.6.3.21 | gltK and gltI and gltJ and gltL | -
4-aminobutyrate/glutamate antiport (periplasm) | 4-Aminobutanoate [cytosol] + L-Glutamate [periplasm] <-> 4-Aminobutanoate [periplasm] + L-Glutamate [cytosol] | several | - | gadC | -
4-aminobutyrate transport in via proton symport (periplasm) | 4-Aminobutanoate [periplasm] + H+ [periplasm] -> 4-Aminobutanoate [cytosol] + H+ [cytosol] | several | - | gabP | -
L-glutamate transport via proton symport, reversible (periplasm) | L-Glutamate [periplasm] + H+ [periplasm] <-> L-Glutamate [cytosol] + H+ [cytosol] | several | - | gltP | -
3-hydroxycinnamic acid transport via proton symport, reversible (periplasm) | 3-hydroxycinnamic acid [periplasm] + H+ [periplasm] <-> 3-hydroxycinnamic acid [cytosol] + H+ [cytosol] | several | - | mhpT | -
L-histidine transport via ABC system (periplasm) | ATP [cytosol] + H2O [cytosol] + L-Histidine [periplasm] -> ADP [cytosol] + H+ [cytosol] + L-Histidine [cytosol] + Phosphate [cytosol] | several | 3.6.3.21 | hisM and hisP and hisQ and hisJ | -
L-histidine reversible transport via proton symport (periplasm) | H+ [periplasm] + L-Histidine [periplasm] <-> H+ [cytosol] + L-Histidine [cytosol] | several | - | aroP | -
Na+/glutamate symport (periplasm) | L-Glutamate [periplasm] + Sodium [periplasm] -> L-Glutamate [cytosol] + Sodium [cytosol] | several | - | gltS | -
Glyceraldehyde facilitated diffusion (periplasm) | D-Glyceraldehyde [periplasm] <-> D-Glyceraldehyde [cytosol] | several | - | glpF | -
1,4-alpha-D-glucan transport via ABC system (periplasm) | 1,4-alpha-D-glucan [periplasm] + ATP [cytosol] + H2O [cytosol] -> 1,4-alpha-D-glucan [cytosol] + ADP [cytosol] + H+ [cytosol] + Phosphate [cytosol] | several | - | malG and malE and malK and malF | -
Galactitol transport via PEP:Pyr PTS (periplasm) | Galactitol [periplasm] + Phosphoenolpyruvate [cytosol] -> Galactitol 1-phosphate [cytosol] + Pyruvate [cytosol] | several | - | gatC and ptsH and gatA and gatB and ptsI | -
D-galacturonate transport via proton symport, reversible (periplasm) | D-Galacturonate [periplasm] + H+ [periplasm] <-> D-Galacturonate [cytosol] + H+ [cytosol] | several | - | exuT | -
D-gluconate transport via proton symport, reversible (periplasm) | D-Gluconate [periplasm] + H+ [periplasm] <-> D-Gluconate [cytosol] + H+ [cytosol] | several | - | gntP or gntU or gntT or idnT | -
D-glucose transport via PEP:Pyr PTS (periplasm) | D-Glucose [periplasm] + Phosphoenolpyruvate [cytosol] -> D-Glucose 6-phosphate [cytosol] + Pyruvate [cytosol] | several | - | (malX and ptsH and crr and ptsI) or (ptsG and ptsI and ptsH and crr) or (manZ and ptsH and manY and manX and ptsI) | -
D-glucarate transport via proton symport, reversible (periplasm) | D-Glucarate [periplasm] + H+ [periplasm] <-> D-Glucarate [cytosol] + H+ [cytosol] | several | - | garP or gudP | -
D-glucose transport in via proton symport (periplasm) | D-Glucose [periplasm] + H+ [periplasm] -> D-Glucose [cytosol] + H+ [cytosol] | several | - | galP | -
Urea transport via facilitate diffusion (periplasm) | Urea [periplasm] <-> Urea [cytosol] | several | - | glpF | -
Xanthine transport in via proton symport (periplasm) | H+ [periplasm] + Xanthine [periplasm] -> H+ [cytosol] + Xanthine [cytosol] | several | - | xanQ or xanP or uacT | -
Sn-Glycerol 3-phosphate transport via ABC system (periplasm) | ATP [cytosol] + Glycerol 3-phosphate [periplasm] + H2O [cytosol] -> ADP [cytosol] + Glycerol 3-phosphate [cytosol] + H+ [cytosol] + Phosphate [cytosol] | several | 3.6.3.20 | ugpA and ugpE and ugpB and ugpC | -
3-phenylpropionate transport via proton symport, reversible (periplasm) | H+ [periplasm] + Phenylpropanoate [periplasm] <-> H+ [cytosol] + Phenylpropanoate [cytosol] | several | - | hcaT | -
D-glucuronate transport via proton symport, reversible (periplasm) | D-Glucuronate [periplasm] + H+ [periplasm] <-> D-Glucuronate [cytosol] + H+ [cytosol] | several | - | kdgT or exuT | -
N-acetylmuramate transport via PEP:Pyr PTS (periplasm) | N-Acetylmuramate [periplasm] + Phosphoenolpyruvate [cytosol] -> N-acetylmuramate 6-phosphate [cytosol] + Pyruvate [cytosol] | several | - | crr and ptsI and ptsH and murP | -
D-galactose transport via ABC system (periplasm) | ATP [cytosol] + D-Galactose [periplasm] + H2O [cytosol] -> ADP [cytosol] + D-Galactose [cytosol] + H+ [cytosol] + Phosphate [cytosol] | several | 3.6.3.17 | (mglC and mglA and mglB) or (ytfQ and ytfT and ytfR and yjfF) | -
Guanine transport in via proton symport (periplasm) | Guanine [periplasm] + H+ [periplasm] -> Guanine [cytosol] + H+ [cytosol] | several | - | xanP | -
3-(3-hydroxyphenyl)propionate transport via proton symport, reversible (periplasm) | 3-(3-hydroxy-phenyl)propionate [periplasm] + H+ [periplasm] <-> 3-(3-hydroxy-phenyl)propionate [cytosol] + H+ [cytosol] | several | - | mhpT | -
Aerobactin transport via ABC system (periplasm) | Aerobactin [periplasm] + ATP [cytosol] + H2O [cytosol] -> ADP [cytosol] + Aerobactin [cytosol] + H+ [cytosol] + Phosphate [cytosol] | several | - | fhuC and fhuB and fhuD | -
Arsenite efflux via ATP hydrolysis (periplasm) | Arsenite [cytosol] + ATP [cytosol] + H2O [cytosol] -> ADP [cytosol] + Arsenite [periplasm] + H+ [cytosol] + Phosphate [cytosol] | several | 3.6.3.16 | arsB | -
H2s transport (periplasm) | Hydrogen sulfide [cytosol] -> Hydrogen sulfide [periplasm] | several | - | none (spontaneous) | -
Cellobiose transport via PEPPyr PTS | Cellobiose [extracellular space] + Phosphoenolpyruvate [cytosol] -> 6-Phospho-beta-D-glucosyl-(1,4)-D-glucose [cytosol] + Pyruvate [cytosol] | several | - | (ascF and ptsI and ptsH) or (ptsI and (chbB and chbC and chbA) and ptsH) | -
D-mannose transport via PEP:Pyr PTS (periplasm) | D-Mannose [periplasm] + Phosphoenolpyruvate [cytosol] -> D-Mannose 6-phosphate [cytosol] + Pyruvate [cytosol] | several | - | manZ and manY and manX and ptsI and ptsH | -
Maltose transport via PEP:Pyr PTS (periplasm) | Maltose [periplasm] + Phosphoenolpyruvate [cytosol] -> Maltose 6'-phosphate [cytosol] + Pyruvate [cytosol] | several | - | malX and crr and ptsH and ptsI | -
D-cysteine uptake via ABC system (periplasm) | ATP [cytosol] + D-Cysteine [periplasm] + H2O [cytosol] -> ADP [cytosol] + D-Cysteine [cytosol] + H+ [cytosol] + Phosphate [cytosol] | several | - | - | -
D-glucose transport via ABC system (periplasm) | ATP [cytosol] + D-Glucose [periplasm] + H2O [cytosol] -> ADP [cytosol] + D-Glucose [cytosol] + H+ [cytosol] + Phosphate [cytosol] | several | 3.6.3.17 | mglA and mglC and mglB | -
L-homoserineserine efflux via proton symport | H+ [periplasm] + L-Homoserine [cytosol] -> H+ [cytosol] + L-Homoserine [periplasm] | several | - | rhtA or rhtB | -
O-Acetyl-L-serine export via facilitated transport | O-Acetyl-L-serine [cytosol] -> O-Acetyl-L-serine [periplasm] | several | - | eamB or eamA | -
2-Acyl-sn-glycero-3-phosphoethanolamine (n-C12:0) transporter via facilitated diffusion (periplasm) | 2-Acyl-sn-glycero-3-phosphoethanolamine (n-C12:0) [periplasm] -> 2-Acyl-sn-glycero-3-phosphoethanolamine (n-C12:0) [cytosol] | several | - | lplT | -
Sn-glycerol-3-phosphoglycerol transport via ABC system (periplasm) | ATP [cytosol] + Glycerophosphoglycerol [periplasm] + H2O [cytosol] -> ADP [cytosol] + Glycerophosphoglycerol [cytosol] + H+ [cytosol] + Phosphate [cytosol] | several | - | ugpC and ugpE and ugpB and ugpA | -
Sn-glycerol-3-phosphoethanolamine transport via ABC system (periplasm) | ATP [cytosol] + Sn-Glycero-3-phospho-1-inositol [periplasm] + H2O [cytosol] -> ADP [cytosol] + Sn-Glycero-3-phospho-1-inositol [cytosol] + H+ [cytosol] + Phosphate [cytosol] | several | - | ugpC and ugpE and ugpB and ugpA | -
Sn-glycerol-3-phosphoserine transport via ABC system (periplasm) | ATP [cytosol] + Glycerophosphoserine [periplasm] + H2O [cytosol] -> ADP [cytosol] + Glycerophosphoserine [cytosol] + H+ [cytosol] + Phosphate [cytosol] | several | - | ugpC and ugpE and ugpB and ugpA | -
2-Acyl-sn-glycero-3-phosphatidate (n-C12:0) transporter via facilitated diffusion (periplasm) | 2-dodecanoyl-sn-glycerol 3-phosphate [periplasm] -> 2-dodecanoyl-sn-glycerol 3-phosphate [cytosol] | several | - | lplT | -
2-Acyl-sn-glycero-3-phosphoglycerol (n-C18:0) transporter via facilitated diffusion (periplasm) | 2-Acyl-sn-glycero-3-phosphoglycerol (n-C18:0) [periplasm] -> 2-Acyl-sn-glycero-3-phosphoglycerol (n-C18:0) [cytosol] | several | - | lplT | -
2-Acyl-sn-glycero-3-phosphoglycerol (n-C14:1) transporter via facilitated diffusion (periplasm) | 2-Acyl-sn-glycero-3-phosphoglycerol (n-C14:1) [periplasm] -> 2-Acyl-sn-glycero-3-phosphoglycerol (n-C14:1) [cytosol] | several | - | lplT | -
2-Acyl-sn-glycero-3-phosphoglycerol (n-C16:1) transporter via facilitated diffusion (periplasm) | 2-Acyl-sn-glycero-3-phosphoglycerol (n-C16:1) [periplasm] -> 2-Acyl-sn-glycero-3-phosphoglycerol (n-C16:1) [cytosol] | several | - | lplT | -
2-Acyl-sn-glycero-3-phosphoglycerol (n-C18:1) transporter via facilitated diffusion (periplasm) | 2-Acyl-sn-glycero-3-phosphoglycerol (n-C18:1) [periplasm] -> 2-Acyl-sn-glycero-3-phosphoglycerol (n-C18:1) [cytosol] | several | - | lplT | -
Phosphatidylglycerol transport via ABC system (n-C16:1, periplasm) | ATP [cytosol] + H2O [cytosol] + Phosphatidylglycerol (dihexadec-9-enoyl, n-C16:1) [cytosol] -> ADP [cytosol] + H+ [cytosol] + Phosphatidylglycerol (dihexadec-9-enoyl, n-C16:1) [periplasm] + Phosphate [cytosol] | several | - | msbA | -
Phosphatidylglycerophosphate transport via ABC system (n-C12:0, periplasm) | ATP [cytosol] + H2O [cytosol] + Phosphatidylglycerophosphate (didodecanoyl, n-C12:0) [cytosol] -> ADP [cytosol] + H+ [cytosol] + Phosphatidylglycerophosphate (didodecanoyl, n-C12:0) [periplasm] + Phosphate [cytosol] | several | - | msbA | -
Phosphatidylglycerophosphate transport via ABC system (n-C16:1, periplasm) | ATP [cytosol] + H2O [cytosol] + Phosphatidylglycerophosphate (dihexadec-9-enoyl, n-C16:1) [cytosol] -> ADP [cytosol] + H+ [cytosol] + Phosphatidylglycerophosphate (dihexadec-9-enoyl, n-C16:1) [periplasm] + Phosphate [cytosol] | several | - | msbA | -
Phosphatidylglycerophosphate transport via ABC system (n-C18:1, periplasm) | ATP [cytosol] + H2O [cytosol] + Phosphatidylglycerophosphate (dioctadec-11-enoyl, n-C18:1) [cytosol] -> ADP [cytosol] + H+ [cytosol] + Phosphatidylglycerophosphate (dioctadec-11-enoyl, n-C18:1) [periplasm] + Phosphate [cytosol] | several | - | msbA | -
Phosphatidate transport via ABC system (n-C12:0, periplasm) | ATP [cytosol] + H2O [cytosol] + 1,2-didodecanoyl-sn-glycerol 3-phosphate [cytosol] -> ADP [cytosol] + H+ [cytosol] + 1,2-didodecanoyl-sn-glycerol 3-phosphate [periplasm] + Phosphate [cytosol] | several | - | msbA | -
Phosphatidate transport via ABC system (n-C16:0, periplasm) | ATP [cytosol] + H2O [cytosol] + 1,2-dihexadecanoyl-sn-glycerol 3-phosphate [cytosol] -> ADP [cytosol] + H+ [cytosol] + 1,2-dihexadecanoyl-sn-glycerol 3-phosphate [periplasm] + Phosphate [cytosol] | several | - | msbA | -
D-alanyl-D-alanine (DalaDala) transport via ABC system (periplasm) | D-Alanyl-D-alanine [periplasm] + ATP [cytosol] + H2O [cytosol] -> ADP [cytosol] + D-Alanyl-D-alanine [cytosol] + H+ [cytosol] + Phosphate [cytosol] | several | - | (dppA and dppC and dppB and dppF and dppD) or (ddpA and ddpB and ddpF and ddpC and ddpD) | -
Hexanoate transport via proton symport, reversible (periplasm) | H+ [periplasm] + Hexanoate (n-C6:0) [periplasm] <-> H+ [cytosol] + Hexanoate (n-C6:0) [cytosol] | several | - | atoE | -
Sn-glycerol-3-phosphoethanolamine transport via ABC system (periplasm) | ATP [cytosol] + Sn-Glycero-3-phosphoethanolamine [periplasm] + H2O [cytosol] -> ADP [cytosol] + Sn-Glycero-3-phosphoethanolamine [cytosol] + H+ [cytosol] + Phosphate [cytosol] | several | - | ugpC and ugpE and ugpB and ugpA | -

Subsystem: Transport, Inner Membrane